KBase model GCF_001421015.2: Pentose phosphate pathway
Organism: Paenibacillus bovis
20 reactions and 26 genes.
The model file names no subsystems; reactions are grouped by the subsystem or pathway that their identifiers have in BiGG, VMH, KEGG or MetaCyc, so a group may be only a fragment of its pathway.

1. beta-D-Glucose:NAD+ 1-oxoreductase, EC 1.1.1.118, 1.1.1.47
   NAD + beta-D-Glucose <-> NADH + H+ + Gluconolactone  (cytosol)
   Genes: AR543_RS06935

2. beta-D-Glucose:NADP+ 1-oxoreductase, EC 1.1.1.119, 1.1.1.47
   NADP + beta-D-Glucose <-> NADPH + H+ + Gluconolactone  (cytosol)
   Genes: AR543_RS06935

3. D-Glucono-1,5-lactone lactonohydrolase, EC 3.1.1.17
   H2O + Gluconolactone -> H+ + GLCN  (cytosol)
   Genes: AR543_RS11010

4. ATP:D-Gluconate 6-phosphotransferase, EC 2.7.1.12
   ATP + GLCN <-> ADP + H+ + 6-Phospho-D-gluconate  (cytosol)
   Genes: AR543_RS01035 and AR543_RS01515 and AR543_RS19505

5. 6-Phospho-D-gluconate:NADP+ 2-oxidoreductase (decarboxylating), EC 1.1.1.351, 1.1.1.44
   NADP + 6-Phospho-D-gluconate -> NADPH + CO2 + D-Ribulose5-phosphate  (cytosol)
   Genes: AR543_RS04740 and AR543_RS17740

6. D-ribose-5-phosphate aldose-ketose-isomerase, EC 5.3.1.6
   ribose-5-phosphate <-> D-Ribulose5-phosphate  (cytosol)
   Genes: AR543_RS10860

7. D-Ribulose-5-phosphate 3-epimerase, EC 5.1.3.1
   D-Ribulose5-phosphate <-> D-Xylulose5-phosphate  (cytosol)
   Genes: AR543_RS17510

8. Sedoheptulose-7-phosphate:D-glyceraldehyde-3-phosphate glycolaldehyde transferase, EC 2.2.1.1
   Glyceraldehyde3-phosphate + Sedoheptulose7-phosphate <-> ribose-5-phosphate + D-Xylulose5-phosphate  (cytosol)
   Genes: AR543_RS08670

9. ATP:D-ribose 5-phosphotransferase, EC 2.7.1.15
   ATP + D-Ribose <-> ADP + H+ + ribose-5-phosphate  (cytosol)
   Genes: AR543_RS06535

10. ATP:D-ribose-5-phosphate diphosphotransferase, EC 2.7.6.1
   ATP + ribose-5-phosphate <-> AMP + H+ + PRPP  (cytosol)
   Genes: AR543_RS03060 and AR543_RS03600

11. D-Ribose 1,5-phosphomutase, EC 5.4.2.2, 5.4.2.7
   Ribose 1-phosphate <-> ribose-5-phosphate  (cytosol)
   Genes: AR543_RS19385

12. D-arabino-hex-3-ulose-6-phosphate formaldehyde-lyase (D-ribulose-5-phosphate-forming), EC 4.1.2.43
   Formaldehyde + D-Ribulose5-phosphate <-> D-arabino-6-Phospho-hex-3-ulose  (cytosol)
   Genes: AR543_RS17270 and AR543_RS06045

13. ATP:2-dehydro-3-deoxy-D-gluconate 6-phosphotransferase, EC 2.7.1.178, 2.7.1.45
   ATP + 2-keto-3-deoxygluconate <-> ADP + H+ + 2-Keto-3-deoxy-6-phosphogluconate  (cytosol)
   Genes: AR543_RS19695

14. 2-dehydro-3-deoxy-D-gluconate-6-phosphate D-glyceraldehyde-3-phosphate-lyase, EC 4.1.2.-, 4.1.2.14
   2-Keto-3-deoxy-6-phosphogluconate <-> Pyruvate + Glyceraldehyde3-phosphate  (cytosol)
   Genes: AR543_RS16855 and AR543_RS19690

15. sedoheptulose-7-phosphate:D-glyceraldehyde-3-phosphate glyceronetransferase, EC 2.2.1.2
   Glyceraldehyde3-phosphate + Sedoheptulose7-phosphate <-> D-fructose-6-phosphate + D-Erythrose4-phosphate  (cytosol)
   Genes: AR543_RS10815

16. 2-deoxy-D-ribose-5-phosphate acetaldehyde-lyase (D-glyceraldehyde-3-phosphate-forming), EC 4.1.2.4
   deoxyribose-5-phosphate <-> Acetaldehyde + Glyceraldehyde3-phosphate  (cytosol)
   Genes: AR543_RS12630 and AR543_RS19400

17. 2-Deoxy-D-ribose 1-phosphate 1,5-phosphomutase, EC 5.4.2.7
   deoxyribose-1-phosphate <-> deoxyribose-5-phosphate  (cytosol)
   Genes: AR543_RS19385

18. Deoxyribokinase, EC 2.7.1.15
   ADP + H+ + deoxyribose-5-phosphate <-> ATP + Thyminose  (cytosol)
   Genes: AR543_RS06535

19. beta-D-Glucose-6-phosphate:NADP+ 1-oxoreductase, EC 1.1.1.49
   NADP + beta-D-Glucose 6-phosphate <-> NADPH + H+ + 6-phospho-D-glucono-1-5-lactone  (cytosol)
   Genes: AR543_RS21050 and AR543_RS04735

20. 6-Phospho-D-glucono-1,5-lactone lactonohydrolase, EC 3.1.1.31
   H2O + 6-phospho-D-glucono-1-5-lactone -> H+ + 6-Phospho-D-gluconate  (cytosol)
   Genes: AR543_RS11820 and AR543_RS04865

Genes: AR543_RS06935, AR543_RS16855, AR543_RS19690, AR543_RS10860, AR543_RS06535, AR543_RS19695, AR543_RS17510, AR543_RS17270, AR543_RS06045, AR543_RS11820, AR543_RS04865, AR543_RS10815, AR543_RS19385, AR543_RS12630, AR543_RS19400, AR543_RS03060, AR543_RS03600, AR543_RS04740, AR543_RS17740, AR543_RS08670, AR543_RS01035, AR543_RS01515, AR543_RS19505, AR543_RS21050, AR543_RS04735, AR543_RS11010